Pathway: D-Amino acid metabolism - Enterobacter cloacae subsp. cloacae ATCC 13047
KEGG pathway enc00470
Organism: Enterobacter cloacae subsp. cloacae ATCC 13047 (Prokaryotes > Bacteria > Enterobacteria > Enterobacter)
Derived from the reference map by orthology, which does not show that the pathway is active here.
Class: Metabolism > Metabolism of other amino acids

Reactions:
  L-Arginine <=> D-Arginine (R00567, EC 5.1.1.10). Catalysed by amino-acid racemase: ECL_04167.
  L-Alanine <=> D-Alanine (R00401, EC 5.1.1.1). Catalysed by alanine racemase: ECL_00311, ECL_01514.
  D-Alanine => D-Alanyl-D-alanine. ATP + 2 D-Alanine <=> ADP + Orthophosphate + D-Alanyl-D-alanine (R01150, EC 6.3.2.4). Catalysed by D-alanine-D-alanine ligase: ECL_00889, ECL_01137.
  L-Glutamine <=> D-Glutamine (R00579, EC 5.1.1.10). Catalysed by amino-acid racemase: ECL_04167.
  D-Glutamine => D-Glutamate. D-Glutamine + H2O <=> D-Glutamate + Ammonia (R01579, EC 3.5.1.2). Catalysed by glutaminase: ECL_01990.
  D-Glutamate => UDP-N-acetylmuramoyl-L-alanyl-D-glutamate. ATP + UDP-N-acetylmuramoyl-L-alanine + D-Glutamate <=> ADP + Orthophosphate + UDP-N-acetylmuramoyl-L-alanyl-D-glutamate (R02783, EC 6.3.2.9). Catalysed by UDP-N-acetylmuramoylalanine--D-glutamate ligase: ECL_00885.
  N-Acetyl-D-glutamate <=> N-Acetyl-L-glutamate (R13097, EC 5.1.1.25). Catalysed by L-Ala-D/L-Glu epimerase / N-acetyl-D-glutamate racemase: ECL_01797.
  L-Glutamate <=> D-Glutamate (R00260, EC 5.1.1.3). Catalysed by glutamate racemase: ECL_05020.
  L-Serine <=> D-Serine (R00589, EC 5.1.1.10). Catalysed by amino-acid racemase: ECL_04167.
  D-Serine <=> Pyruvate. D-Serine <=> Pyruvate + Ammonia (R00221, EC 4.3.1.18). Catalysed by D-serine dehydratase: ECL_00023.
  L-Ornithine <=> D-Ornithine (R00672, EC 5.1.1.10). Catalysed by amino-acid racemase: ECL_04167.
  D-Phenylalanine => Phenylpyruvate. D-Phenylalanine + H2O + Quinone <=> Phenylpyruvate + Ammonia + Hydroquinone (R01374, EC 1.4.5.1). Catalysed by D-amino-acid dehydrogenase: ECL_01513.
  L-Cysteine <=> D-Cysteine (R00903, EC 5.1.1.10). Catalysed by amino-acid racemase: ECL_04167.
  D-Cysteine => Pyruvate. D-Cysteine + H2O <=> Hydrogen sulfide + Ammonia + Pyruvate (R01874, EC 4.4.1.15). Catalysed by D-cysteine desulfhydrase: dcyD (ECL_01369).
  LL-2,6-Diaminoheptanedioate <=> meso-2,6-Diaminoheptanedioate (R02735, EC 5.1.1.7). Catalysed by diaminopimelate epimerase: ECL_04982.
  meso-2,6-Diaminoheptanedioate => L-Lysine. meso-2,6-Diaminoheptanedioate <=> L-Lysine + CO2 (R00451, EC 4.1.1.20). Catalysed by diaminopimelate decarboxylase: ECL_04165.
  L-Lysine <=> D-Lysine (R00460, EC 5.1.1.10). Catalysed by amino-acid racemase: ECL_04167.
